Negativibacillus_faecipullorum_corn_gapFilled_adapted (ParkinsonLab/Chicken_microbiome): palmitate biosynthesis II (type II fatty acid synthase)
Organism: an organism or community that the file does not name
36 reactions and 3 genes.

1. Butyryl-[acyl-carrier protein]:malonyl-CoA C-acyltransferase(decarboxylating, oxoacyl- and enoyl-reducing), EC 2.3.1.86
   H+ + NADH + But-2-enoyl-[acyl-carrier protein] -> NAD + Butyryl-ACP  (cytosol)
   Genes: k141_247_1691_747 or k141_720_459_1205

2. butyryl-[acyl-carrier protein]:malonyl-[acyl-carrier-protein] C-acyltransferase (decarboxylating), EC 2.3.1.179, 2.3.1.41
   H+ + Butyryl-ACP + Malonyl-acyl-carrierprotein- -> CO2 + 3-Oxohexanoyl-[acp] + ACP  (cytosol)
   Genes: k141_247_1691_747 or k141_720_459_1205 or k141_720_1245_2480

3. Dodecanoyl-[acyl-carrier protein]:malonyl-CoA C-acyltransferase(decarboxylating, oxoacyl- and enoyl-reducing), EC 2.3.1.86
   H+ + NADH + (2E)-Dodecenoyl-[acp] -> NAD + Dodecanoyl-ACP  (cytosol)
   Genes: k141_247_1691_747 or k141_720_459_1205

4. dodecanoyl-[acyl-carrier-protein]:malonyl-[acyl-carrier-protein] C-acyltransferase (decarboxylating), EC 2.3.1.179, 2.3.1.41
   H+ + Dodecanoyl-ACP + Malonyl-acyl-carrierprotein- -> CO2 + 3-oxotetradecanoyl-acp + ACP  (cytosol)
   Genes: k141_247_1691_747 or k141_720_459_1205 or k141_720_1245_2480

5. Dodecanoyl-[acyl-carrier-protein] hydrolase, EC 3.1.2.21
   H2O + Dodecanoyl-ACP -> H+ + ACP + ddca  (cytosol)

6. (3R)-3-Hydroxybutanoyl-[acyl-carrier-protein] hydro-lyase, EC 2.3.1.86
   D-3-Hydroxyhexanoyl-[acp] <-> H2O + (2E)-Hexenoyl-[acp]  (cytosol)
   Genes: k141_247_1691_747 or k141_720_459_1205

7. Hexanoyl-[acyl-carrier protein]:malonyl-CoA C-acyltransferase(decarboxylating, oxoacyl- and enoyl-reducing), EC 2.3.1.86
   H+ + NADH + (2E)-Hexenoyl-[acp] -> NAD + Hexanoyl-ACP  (cytosol)
   Genes: k141_247_1691_747 or k141_720_459_1205

8. hexanoyl-[acyl-carrier protein]:malonyl-[acyl-carrier-protein] C-acyltransferase (decarboxylating), EC 2.3.1.179, 2.3.1.41
   H+ + Hexanoyl-ACP + Malonyl-acyl-carrierprotein- -> CO2 + 3-oxooctanoyl-acp + ACP  (cytosol)
   Genes: k141_247_1691_747 or k141_720_459_1205 or k141_720_1245_2480

9. (3R)-3-Hydroxypalmitoyl-[acyl-carrier-protein] hydro-lyase, EC 2.3.1.86
   R-3-hydroxypalmitoyl-acyl-carrierprotein- <-> H2O + (2E)-Hexadecenoyl-[acp]  (cytosol)
   Genes: k141_247_1691_747 or k141_720_459_1205

10. Hexadecanoyl-[acyl-carrier protein]:malonyl-CoA C-acyltransferase(decarboxylating, oxoacyl- and enoyl-reducing), EC 2.3.1.86
   H+ + NADH + (2E)-Hexadecenoyl-[acp] -> NAD + hexadecanoyl-acp  (cytosol)
   Genes: k141_247_1691_747 or k141_720_459_1205

11. (3R)-3-Hydroxybutanoyl-[acyl-carrier-protein] hydro-lyase, EC 2.3.1.86
   (R)-3-Hydroxydecanoyl-[acyl-carrier protein] <-> H2O + (2E)-Decenoyl-[acp]  (cytosol)
   Genes: k141_247_1691_747 or k141_720_459_1205

12. Decanoyl-[acyl-carrier protein]:malonyl-CoA C-acyltransferase(decarboxylating, oxoacyl- and enoyl-reducing), EC 2.3.1.86
   H+ + NADH + (2E)-Decenoyl-[acp] -> NAD + Decanoyl-ACP  (cytosol)
   Genes: k141_247_1691_747 or k141_720_459_1205

13. Decanoyl-[acyl-carrier protein]:malonyl-[acyl-carrier-protein] C-acyltransferase (decarboxylating), EC 2.3.1.179, 2.3.1.41
   H+ + Decanoyl-ACP + Malonyl-acyl-carrierprotein- -> CO2 + 3-oxododecanoyl-acp + ACP  (cytosol)
   Genes: k141_247_1691_747 or k141_720_459_1205 or k141_720_1245_2480

14. fatty-acyl-ACP hydrolase, EC 3.1.2.14
   H2O + Decanoyl-ACP -> H+ + ACP + Decanoate  (cytosol)

15. (3R)-3-Hydroxybutanoyl-[acyl-carrier-protein] hydro-lyase, EC 2.3.1.86
   (R)-3-Hydroxyoctanoyl-[acyl-carrier protein] -> H2O + (2E)-Octenoyl-[acp]  (cytosol)
   Genes: k141_247_1691_747 or k141_720_459_1205

16. Octanoyl-[acyl-carrier protein]:malonyl-CoA C-acyltransferase(decarboxylating, oxoacyl- and enoyl-reducing), EC 2.3.1.86
   H+ + NADH + (2E)-Octenoyl-[acp] -> NAD + Octanoyl-ACP  (cytosol)
   Genes: k141_247_1691_747 or k141_720_459_1205

17. Octanoyl-[acyl-carrier protein]:malonyl-[acyl-carrier-protein] C-acyltransferase (decarboxylating), EC 2.3.1.179, 2.3.1.41
   H+ + Octanoyl-ACP + Malonyl-acyl-carrierprotein- -> CO2 + 3-oxodecanoyl-acp + ACP  (cytosol)
   Genes: k141_247_1691_747 or k141_720_459_1205 or k141_720_1245_2480

18. fatty-acyl-ACP hydrolase, EC 3.1.2.14
   H2O + Octanoyl-ACP -> H+ + ACP + octanoate  (cytosol)

19. (3R)-3-Hydroxypalmitoyl-[acyl-carrier-protein] hydro-lyase, EC 2.3.1.86
   HMA <-> H2O + (2E)-Tetradecenoyl-[acp]  (cytosol)
   Genes: k141_247_1691_747 or k141_720_459_1205

20. Tetradecanoyl-[acyl-carrier protein]:malonyl-CoA C-acyltransferase(decarboxylating, oxoacyl- and enoyl-reducing), EC 2.3.1.86
   H+ + NADH + (2E)-Tetradecenoyl-[acp] -> NAD + Myristoyl-ACP  (cytosol)
   Genes: k141_247_1691_747 or k141_720_459_1205

21. Tetradecanoyl-[acyl-carrier protein]:malonyl-[acyl-carrier-protein] C-acyltransferase (decarboxylating), EC 2.3.1.179, 2.3.1.41
   H+ + Myristoyl-ACP + Malonyl-acyl-carrierprotein- -> CO2 + 3-oxohexadecanoyl-acp + ACP  (cytosol)
   Genes: k141_247_1691_747 or k141_720_459_1205 or k141_720_1245_2480

22. fatty-acyl-ACP hydrolase, EC 3.1.2.14
   H2O + Myristoyl-ACP -> H+ + ACP + Myristic acid  (cytosol)

23. 3-oxoacyl-[acyl-carrier-protein] synthase (n-C12:1), EC 2.3.1.179, 2.3.1.41
   H+ + Malonyl-acyl-carrierprotein- + cis-dec-3-enoyl-[acyl-carrier protein] -> CO2 + ACP + 3-oxo-cis-dodec-5-enoyl-[acyl-carrier protein]  (cytosol)
   Genes: k141_720_1245_2480

24. 3-oxoacyl-[acyl-carrier-protein] synthase (n-C14:1), EC 2.3.1.179, 2.3.1.41
   H+ + Malonyl-acyl-carrierprotein- + cis-dodec-5-enoyl-[acyl-carrier protein] -> CO2 + ACP + 3-oxo-cis-myristol-7-eoyl-[acyl-carrier protein]  (cytosol)
   Genes: k141_720_1245_2480

25. 3-oxoacyl-[acyl-carrier-protein] synthase (n-C16:1), EC 2.3.1.179, 2.3.1.41
   H+ + Malonyl-acyl-carrierprotein- + Tetradecenoyl-ACP -> CO2 + ACP + 3-oxo-cis-palm-9-eoyl-[acyl-carrier protein]  (cytosol)
   Genes: k141_720_1245_2480

26. 3-oxoacyl-[acyl-carrier-protein] synthase (n-C18:0), EC 2.3.1.179, 2.3.1.41
   H+ + Malonyl-acyl-carrierprotein- + Palmitoyl-ACP -> CO2 + ACP + 3-Oxooctadecanoyl-[acyl-carrier protein]  (cytosol)
   Genes: k141_720_1245_2480

27. 3-oxoacyl-[acyl-carrier-protein] synthase (n-C18:1), EC 2.3.1.179, 2.3.1.41
   H+ + Malonyl-acyl-carrierprotein- + Hexadecenoyl-ACP -> CO2 + ACP + 3-oxo-cis-vacc-11-enoyl-[acyl-carrier protein]  (cytosol)
   Genes: k141_720_1245_2480

28. fatty-acyl-ACP hydrolase, EC 3.1.2.14
   H2O + Octadecanoyl-ACP -> H+ + ACP + ocdca  (cytosol)

29. b-ketoacyl synthetase (Iso-C14:0), EC 2.3.1.179, 2.3.1.41
   12 H+ + 8 NADPH + 4 Malonyl-acyl-carrierprotein- + Iso-C6:0 ACP -> 4 H2O + 8 NADP + 4 CO2 + 4 ACP + Iso-C14:0 ACP  (cytosol)
   Genes: k141_720_1245_2480

30. b-ketoacyl synthetase (Iso-C15:0), EC 2.3.1.179, 2.3.1.41
   12 H+ + 8 NADPH + 4 Malonyl-acyl-carrierprotein- + Iso-C7:0 ACP -> 4 H2O + 8 NADP + 4 CO2 + 4 ACP + iso-C15:0 ACP  (cytosol)
   Genes: k141_720_1245_2480

31. b-ketoacyl synthetase (C15:0), EC 2.3.1.179, 2.3.1.41
   15 H+ + 10 NADPH + 5 Malonyl-acyl-carrierprotein- + Fatty Acid (n-C5:0 ACP) -> 5 H2O + 10 NADP + 5 CO2 + 5 ACP + pentadecanoyl-ACP (n-C15:0ACP)  (cytosol)
   Genes: k141_720_1245_2480

32. b-ketoacyl synthetase (Iso-C16:0), EC 2.3.1.179, 2.3.1.41
   15 H+ + 10 NADPH + 5 Malonyl-acyl-carrierprotein- + Iso-C6:0 ACP -> 5 H2O + 10 NADP + 5 CO2 + 5 ACP + Iso-C16:0 ACP  (cytosol)
   Genes: k141_720_1245_2480

33. b-ketoacyl synthetase (C17:0), EC 2.3.1.179, 2.3.1.41
   18 H+ + 12 NADPH + 6 Malonyl-acyl-carrierprotein- + Fatty Acid (n-C5:0 ACP) -> 6 H2O + 12 NADP + 6 CO2 + 6 ACP + heptadecanoyl-ACP (n-C17:0ACP)  (cytosol)
   Genes: k141_720_1245_2480

34. MALONYL-ACPDECARBOX-RXN, EC 2.3.1.179, 2.3.1.41
   H+ + Malonyl-acyl-carrierprotein- -> CO2 + Acetyl-ACP  (cytosol)
   Genes: k141_720_1245_2480

35. Acyl-[acyl-carrier-protein]:malonyl-[acyl-carrier-protein] C-acyltransferase (decarboxylating), EC 2.3.1.179, 2.3.1.41
   H+ + Malonyl-acyl-carrierprotein- + Acetyl-ACP -> CO2 + Acetoacetyl-ACP + ACP  (cytosol)
   Genes: k141_247_1691_747 or k141_720_459_1205 or k141_720_1245_2480

36. RXN-9548, EC 3.1.2.14
   H2O + Stearoyl-[acyl-carrier protein] -> H+ + ACP + ocdca  (cytosol)